Reactions with no subsystem in Lacticaseibacillus rhamnosus (part 3 of 3)
Subsystem of Lactobacillus_rhamnosus (ChildrenGutMicrobialGEMs), a genome-scale metabolic model of Lacticaseibacillus rhamnosus. It holds 477 reactions.

304. Xanthine ion-coupled transport (rxn05202), EC 2.A.40.-.-
   H+ [extracellular] + XAN [extracellular] ⇌ H+ [cyrosol] + XAN [cyrosol]

305. Dipeptide transport via ABC system (gly-asp) (rxn05537), EC 3.6.3.23
   ATP [cyrosol] + H2O [cyrosol] + gly-asp-L [extracellular] → H+ [cyrosol] + ADP [cyrosol] + Phosphate [cyrosol] + gly-asp-L [cyrosol]

306. hexanesulfonate transport via ABC system (rxn05585)
   ATP [cyrosol] + H2O [cyrosol] + hexanesulfonate [extracellular] → H+ [cyrosol] + ADP [cyrosol] + Phosphate [cyrosol] + hexanesulfonate [cyrosol]

307. Glycerophosphodiester phosphodiesterase (Glycerophosphoglycerol) (rxn08669), EC 3.1.4.46
   H2O + Glycerophosphoglycerol → Glycerol-3-phosphate + Glycerol  (cyrosol)

308. 8-methyl-nonanoyl-ACP:malonyl-[acyl-carrier-protein] C-acyltransferase (decarboxylating) (rxn05421), EC 2.3.1.0
   H+ + Malonyl-acyl-carrierprotein- + 8-methyl-nonanoyl-ACP → CO2 + ACP + 10-methyl-3-oxo-undecanoyl-ACP  (cyrosol)

309. 10-methyl-3-oxo-undecanoyl-ACP:NADP+ oxidoreductase (rxn05422), EC 1.1.1.0
   H+ + NADPH + 10-methyl-3-oxo-undecanoyl-ACP ⇌ NADP + 10-methyl-3-hydroxy-undecanoyl-ACP  (cyrosol)

310. 10-methyl-3-hydroxy-undecanoyl-ACP hydro-lyase (rxn05423), EC 4.2.1.0
   10-methyl-3-hydroxy-undecanoyl-ACP ⇌ H2O + 10-methyl-trans-undec-2-enoyl-ACP  (cyrosol)

311. inositol transport in via proton symport (rxn05593)
   H+ [extracellular] + L-Inositol [extracellular] ⇌ H+ [cyrosol] + L-Inositol [cyrosol]

312. cytochrome oxidase bo3 (ubiquinol-8: 2.5 protons) (rxn10113)
   2.5 H+ [cyrosol] + 0.5 O2 [cyrosol] + Ubiquinol-8 [cyrosol] → H2O [cyrosol] + 2.5 H+ [extracellular] + Ubiquinone-8 [cyrosol]

313. Dipeptide transport via ABC system (ala-his) (rxn05543), EC 3.6.3.23
   ATP [cyrosol] + H2O [cyrosol] + Ala-His [extracellular] → H+ [cyrosol] + ADP [cyrosol] + Phosphate [cyrosol] + Ala-His [cyrosol]

314. Gly-Leu ABC transporters (rxn12849), EC 3.A.1.5.-
   ATP [cyrosol] + H2O [cyrosol] + Gly-Leu [extracellular] → ADP [cyrosol] + Phosphate [cyrosol] + Gly-Leu [cyrosol]

315. Dipeptide transport via ABC system (ala-asp) (rxn05533), EC 3.6.3.23
   ATP [cyrosol] + H2O [cyrosol] + ala-L-asp-L [extracellular] → H+ [cyrosol] + ADP [cyrosol] + Phosphate [cyrosol] + ala-L-asp-L [cyrosol]

316. FACOAL160(ISO) (rxn05250), EC 6.2.1.3
   H+ + ATP + CoA + fa6 → AMP + PPi + fa6coa  (cyrosol)

317. maltohexaose transport via ABC system (rxn10174)
   ATP [cyrosol] + H2O [cyrosol] + Maltohexaose [extracellular] → H+ [cyrosol] + ADP [cyrosol] + Phosphate [cyrosol] + Maltohexaose [cyrosol]

318. L-Proline-ABC transport (rxn05165), EC 3.6.3.22
   ATP [cyrosol] + H2O [cyrosol] + L-Proline [extracellular] → H+ [cyrosol] + ADP [cyrosol] + Phosphate [cyrosol] + L-Proline [cyrosol]

319. ammonium transport out via K+ antiport (rxn10868)
   K+ [cyrosol] + NH3 [extracellular] ⇌ K+ [extracellular] + NH3 [cyrosol]

320. Choline-ABC transport (rxn05159)
   ATP [cyrosol] + H2O [cyrosol] + Choline [extracellular] → H+ [cyrosol] + ADP [cyrosol] + Phosphate [cyrosol] + Choline [cyrosol]

321. 2,5-Dihydro-5-oxofuran-2-acetate lyase (decyclizing) (rxn02782), EC 5.5.1.1
   Muconolactone ⇌ H+ + cis,cis-Muconate  (cyrosol)

322. Dihydrolipoamide:NAD+ oxidoreductase (rxn01241), EC 1.8.1.4
   NAD + Dihydrolipoamide ⇌ H+ + NADH + Lipoamide  (cyrosol)

323. D-Arabinose-5-phosphate ketol-isomerase (rxn01117), EC 5.3.1.13
   D-Arabinose5-phosphate ⇌ D-Ribulose5-phosphate  (cyrosol)

324. D-xylose transport in via proton symport (rxn05671)
   H+ [extracellular] + Xylose [extracellular] ⇌ H+ [cyrosol] + Xylose [cyrosol]

325. Taurine-ABC transport (rxn05172), EC 3.6.3.36
   ATP [cyrosol] + H2O [cyrosol] + Taurine [extracellular] → H+ [cyrosol] + ADP [cyrosol] + Phosphate [cyrosol] + Taurine [cyrosol]

326. D-gluconate transport via proton symport (rxn05571)
   H+ [extracellular] + GLCN [extracellular] ⇌ H+ [cyrosol] + GLCN [cyrosol]

327. Dipeptide transport via ABC system (ala-gln) (rxn05540), EC 3.6.3.23
   ATP [cyrosol] + H2O [cyrosol] + Ala-Gln [extracellular] → H+ [cyrosol] + ADP [cyrosol] + Phosphate [cyrosol] + Ala-Gln [cyrosol]

328. L-Isoleucine-ABC transport (rxn05179), EC 3.6.3.22
   ATP [cyrosol] + H2O [cyrosol] + L-Isoleucine [extracellular] → H+ [cyrosol] + ADP [cyrosol] + Phosphate [cyrosol] + L-Isoleucine [cyrosol]

329. Branched chain amino acid:H+ symporter (Isoleucine) (rxn05244)
   H+ [extracellular] + L-Isoleucine [extracellular] ⇌ H+ [cyrosol] + L-Isoleucine [cyrosol]

330. D-Glucose-ABC transport (rxn05147), EC 7.5.2.-
   ATP [cyrosol] + H2O [cyrosol] + D-Glucose [extracellular] → H+ [cyrosol] + ADP [cyrosol] + Phosphate [cyrosol] + D-Glucose [cyrosol]

331. FACOAL170(ISO) (rxn05252), EC 6.2.1.3
   H+ + ATP + CoA + fa11 → AMP + PPi + fa11coa  (cyrosol)

332. Ammonia transport via diffusion (rxn05466)
   NH3 [extracellular] ⇌ NH3 [cyrosol]

333. L-Arabinose-ABC transport (rxn05173)
   ATP [cyrosol] + H2O [cyrosol] + L-Arabinose [extracellular] → H+ [cyrosol] + ADP [cyrosol] + Phosphate [cyrosol] + L-Arabinose [cyrosol]

334. L-Glutamine-ABC transport (rxn05155), EC 3.6.3.21
   ATP [cyrosol] + H2O [cyrosol] + L-Glutamine [extracellular] → H+ [cyrosol] + ADP [cyrosol] + Phosphate [cyrosol] + L-Glutamine [cyrosol]

335. Betaine-ABC transport (rxn05181), EC 3.A.1.12.-
   ATP [cyrosol] + H2O [cyrosol] + BET [extracellular] → H+ [cyrosol] + ADP [cyrosol] + Phosphate [cyrosol] + BET [cyrosol]

336. ADPribose ribophosphohydrolase (rxn00775), EC 3.6.1.-
   H2O + ADPribose → AMP + ribose-5-phosphate  (cyrosol)

337. Isomaltose 6-alpha-D-glucanohydrolase (rxn01259), EC 3.2.1.10
   H2O + Brachiose → 2 D-Glucose  (cyrosol)

338. L-Leucine-ABC transport (rxn05161), EC 3.6.3.22
   ATP [cyrosol] + H2O [cyrosol] + L-Leucine [extracellular] → H+ [cyrosol] + ADP [cyrosol] + Phosphate [cyrosol] + L-Leucine [cyrosol]

339. ATP synthase (four protons for one ATP) (rxn10042), EC 3.6.3.14
   ADP [cyrosol] + Phosphate [cyrosol] + 4 H+ [extracellular] ⇌ 3 H+ [cyrosol] + ATP [cyrosol] + H2O [cyrosol]

340. ATP:Sedoheptulose 7-phosphate 1-phosphotransferase (rxn01343), EC 2.7.1.11
   ATP + Sedoheptulose7-phosphate ⇌ ADP + Sedoheptulose 1,7-bisphosphate  (cyrosol)

341. L-Lactate dehydrogenase (ubiquinone) (rxn08792), EC 1.1.2.3
   Ubiquinone-8 + L-Lactate → Pyruvate + Ubiquinol-8  (cyrosol)

342. SERt2 (rxn05307), EC 2.A.42.-.-
   H+ [extracellular] + L-Serine [extracellular] ⇌ H+ [cyrosol] + L-Serine [cyrosol]

343. iron (II) transport via ABC system (rxn05555)
   ATP [cyrosol] + H2O [cyrosol] + Fe2+ [extracellular] → H+ [cyrosol] + ADP [cyrosol] + Phosphate [cyrosol] + Fe2+ [cyrosol]

344. 4-methyl-pentanoyl-ACP:malonyl-[acyl-carrier-protein] C-acyltransferase (decarboxylating) (rxn05413), EC 2.3.1.0
   H+ + Malonyl-acyl-carrierprotein- + 4-methyl-pentanoyl-ACP → CO2 + ACP + 6-methyl-3-oxo-heptanoyl-ACP  (cyrosol)

345. 6-methyl-3-oxo-heptanoyl-ACP:NADP+ oxidoreductase (rxn05414), EC 1.1.1.0
   H+ + NADPH + 6-methyl-3-oxo-heptanoyl-ACP ⇌ NADP + 6-methyl-3-hydroxy-heptanoyl-ACP  (cyrosol)

346. 6-methyl-3-hydroxy-heptanoyl-ACP hydro-lyase (rxn05415), EC 4.2.1.0
   6-methyl-3-hydroxy-heptanoyl-ACP ⇌ H2O + 6-methyl-trans-hept-2-enoyl-ACP  (cyrosol)

347. FACOAL140(ISO) (rxn05247), EC 6.2.1.3
   H+ + ATP + CoA + fa1 → AMP + PPi + fa1coa  (cyrosol)

348. Isethionate transport via ABC system (rxn05594)
   ATP [cyrosol] + H2O [cyrosol] + Isethionate [extracellular] → H+ [cyrosol] + ADP [cyrosol] + Phosphate [cyrosol] + Isethionate [cyrosol]

349. chlorideion transport out via diffusion (rxn10473)
   Cl- [extracellular] ⇌ Cl- [cyrosol]
   Genes: unknown gene

350. Biotin ABC transporter (rxn05223)
   ATP [cyrosol] + H2O [cyrosol] + BIOT [extracellular] → H+ [cyrosol] + ADP [cyrosol] + Phosphate [cyrosol] + BIOT [cyrosol]

351. NADH dehydrogenase (ubiquinone-8 ) (rxn08975), EC 1.6.5.3
   H+ + NADH + Ubiquinone-8 → NAD + Ubiquinol-8  (cyrosol)

352. Dipeptide transport via ABC system (gly-glu) (rxn05534)
   ATP [cyrosol] + H2O [cyrosol] + gly-glu-L [extracellular] → H+ [cyrosol] + ADP [cyrosol] + Phosphate [cyrosol] + gly-glu-L [cyrosol]

353. manganese transport in via proton symport (rxn05618), EC 2.A.55.-.-
   H+ [extracellular] + Mn2+ [extracellular] → H+ [cyrosol] + Mn2+ [cyrosol]

354. guanylate kinase (GMP:dATP) (rxn09562), EC 2.7.4.8
   dATP + GMP ⇌ GDP + dADP  (cyrosol)

355. melibiose transport in via symport (rxn05612)
   H+ [extracellular] + Melibiose [extracellular] ⇌ H+ [cyrosol] + Melibiose [cyrosol]

356. Methyltransferase (rxn11944), EC 2.1.1.-
   Tetrahydropteroyltri-L-glutamate + S-Adenosyl-L-methionine → H+ + 5-Methyltetrahydropteroyltri-L-glutamate + S-Adenosyl-homocysteine  (cyrosol)

357. FACOAL150(anteiso) (rxn05248), EC 6.2.1.3
   H+ + ATP + CoA + fa4 → AMP + PPi + fa4coa  (cyrosol)

358. Arsenate transporter (rxn05506)
   Arsenate [cyrosol] → Arsenate [extracellular]

359. Crotono-betaine ABC transport (rxn05192)
   ATP [cyrosol] + H2O [cyrosol] + crotonobetaine [extracellular] → H+ [cyrosol] + ADP [cyrosol] + Phosphate [cyrosol] + crotonobetaine [cyrosol]

360. 12-methyl-tridecanoyl-ACP:malonyl-[acyl-carrier-protein] C-acyltransferase (decarboxylating) (rxn05429), EC 2.3.1.0
   H+ + Malonyl-acyl-carrierprotein- + 12-methyl-tridecanoyl-ACP → CO2 + ACP + 14-methyl-3-oxo-pentadecanoyl-ACP  (cyrosol)

361. 14-methyl-3-oxo-pentadecanoyl-ACP:NADP+ oxidoreductase (rxn05430), EC 1.1.1.0
   H+ + NADPH + 14-methyl-3-oxo-pentadecanoyl-ACP ⇌ NADP + 14-methyl-3-hydroxy-pentadecanoyl-ACP  (cyrosol)

362. 14-methyl-3-hydroxy-pentadecanoyl-ACP hydro-lyase (rxn05431), EC 4.2.1.0
   14-methyl-3-hydroxy-pentadecanoyl-ACP ⇌ H2O + 14-methyl-trans-pentadec-2-enoyl-ACP  (cyrosol)

363. adenylate kinase (Inorganic triphosphate) (rxn10052), EC 2.7.4.3
   H+ + AMP + Triphosphate ⇌ ADP + PPi  (cyrosol)

364. Potassium uptake (rxn05206), EC 1.A.1.-.-
   K+ [extracellular] ⇌ K+ [cyrosol]

365. ethanesulfonate transport via ABC system (rxn05552)
   ATP [cyrosol] + H2O [cyrosol] + ethanesulfonate [extracellular] → H+ [cyrosol] + ADP [cyrosol] + Phosphate [cyrosol] + ethanesulfonate [cyrosol]

366. Carbonic acid hydro-lyase (rxn00102), EC 4.2.1.1
   H+ + H2CO3 ⇌ CO2 + H2O  (cyrosol)

367. Dipeptide transport via ABC system (gly-gln) (rxn05547), EC 3.6.3.23
   ATP [cyrosol] + H2O [cyrosol] + Gly-Gln [extracellular] → H+ [cyrosol] + ADP [cyrosol] + Phosphate [cyrosol] + Gly-Gln [cyrosol]

368. Dipeptide transport via ABC system (gly-asn) (rxn05546), EC 3.A.1.5.-
   ATP [cyrosol] + H2O [cyrosol] + gly-asn-L [extracellular] → H+ [cyrosol] + ADP [cyrosol] + Phosphate [cyrosol] + gly-asn-L [cyrosol]

369. FACOAL170(anteiso) (rxn05251), EC 6.2.1.3
   H+ + ATP + CoA + fa12 → fa12coa + AMP + PPi  (cyrosol)

370. cadmium transport out via ABC system (rxn05516), EC 3.6.3.3
   ATP [cyrosol] + H2O [cyrosol] + Cd2+ [cyrosol] → H+ [cyrosol] + ADP [cyrosol] + Phosphate [cyrosol] + Cd2+ [extracellular]

371. cadminum transport out via antiport (rxn05517)
   H+ [extracellular] + K+ [extracellular] + Cd2+ [cyrosol] ⇌ H+ [cyrosol] + K+ [cyrosol] + Cd2+ [extracellular]

372. Maltotriose transport via ABC system (rxn05608), EC 3.6.3.18
   ATP [cyrosol] + H2O [cyrosol] + Amylotriose [extracellular] → H+ [cyrosol] + ADP [cyrosol] + Phosphate [cyrosol] + Amylotriose [cyrosol]

373. fatty-acid--CoA ligase (tetradecanoate) (rxn05736), EC 6.2.1.3
   H+ + ATP + CoA + Myristic acid → AMP + PPi + Myristoyl-CoA  (cyrosol)

374. cytosine transport in via proton symport (rxn05527)
   H+ [extracellular] + Cytosine [extracellular] ⇌ H+ [cyrosol] + Cytosine [cyrosol]

375. dihydoorotic acid dehydrogenase (quinone8) (rxn08335), EC 1.3.3.1
   Ubiquinone-8 + S-Dihydroorotate → Ubiquinol-8 + Orotate  (cyrosol)

376. L-methionine S-oxide transport via ABC system (rxn05613)
   ATP [cyrosol] + H2O [cyrosol] + L-Methionine S-oxide [extracellular] → H+ [cyrosol] + ADP [cyrosol] + Phosphate [cyrosol] + L-Methionine S-oxide [cyrosol]

377. arsenobetaine transport in via ABC system (rxn05504)
   ATP [cyrosol] + H2O [cyrosol] + ARSENOBETAINE [extracellular] → H+ [cyrosol] + ADP [cyrosol] + Phosphate [cyrosol] + ARSENOBETAINE [cyrosol]

378. cysteate transport via ABC system (rxn05599)
   ATP [cyrosol] + H2O [cyrosol] + L-Cysteate [extracellular] → H+ [cyrosol] + ADP [cyrosol] + Phosphate [cyrosol] + L-Cysteate [cyrosol]

379. Mercury (Hg+2) ABC transporter (rxn10343)
   ATP [cyrosol] + H2O [cyrosol] + Hg2+ [cyrosol] → H+ [cyrosol] + ADP [cyrosol] + Phosphate [cyrosol] + Hg2+ [extracellular]

380. butanesulfonate transport via ABC system (rxn05512)
   ATP [cyrosol] + H2O [cyrosol] + butanesulfonate [extracellular] → H+ [cyrosol] + ADP [cyrosol] + Phosphate [cyrosol] + butanesulfonate [cyrosol]

381. sulfate transport in via proton symport (rxn05651), EC 2.A.53.-.-
   H+ [extracellular] + Sulfate [extracellular] ⇌ H+ [cyrosol] + Sulfate [cyrosol]
   Genes: unknown gene

382. 10-methyl-undecanoyl-ACP:malonyl-[acyl-carrier-protein] C-acyltransferase (decarboxylating) (rxn05425), EC 2.3.1.0
   H+ + Malonyl-acyl-carrierprotein- + 10-methyl-undecanoyl-ACP → CO2 + ACP + 12-methyl-3-oxo-tridecanoyl-ACP  (cyrosol)

383. 12-methyl-3-oxo-tridecanoyl-ACP:NADP+ oxidoreductase (rxn05426), EC 1.1.1.0
   H+ + NADPH + 12-methyl-3-oxo-tridecanoyl-ACP ⇌ NADP + 12-methyl-3-hydroxy-tridecanoyl-ACP  (cyrosol)

384. 12-methyl-3-hydroxy-tridecanoyl-ACP hydro-lyase (rxn05427), EC 4.2.1.0
   12-methyl-3-hydroxy-tridecanoyl-ACP ⇌ H2O + 12-methyl-trans-tridec-2-enoyl-ACP  (cyrosol)

385. Undecaprenyl-diphospho-N-acetylmuramoyl-(N-acetylglucosamine)- (rxn03406), EC 6.3.1.2
   ATP + NH3 + Undecaprenyl-diphospho-N-acetylmuramoyl-(N-acetylglucosamine)-L-alanyl-D-glutamyl-L-lysyl-D-alanyl-D-alanine → H+ + ADP + Phosphate + Undecaprenyl-diphospho-N-acetylmuramoyl-(N-acetylglucosamine)-L-alanyl-D-glutaminyl-L-lysyl-D-alanyl-D-alanine  (cyrosol)

386. Dipeptide transport via ABC system (ala-gly) (rxn05542), EC 3.6.3.23
   ATP [cyrosol] + H2O [cyrosol] + L-alanylglycine [extracellular] → H+ [cyrosol] + ADP [cyrosol] + Phosphate [cyrosol] + L-alanylglycine [cyrosol]

387. MOPS transport via ABC system (rxn05620)
   ATP [cyrosol] + H2O [cyrosol] + MOPS [extracellular] → H+ [cyrosol] + ADP [cyrosol] + Phosphate [cyrosol] + MOPS [cyrosol]

388. Thiamine transport in via proton symport (rxn09657)
   H+ [extracellular] + Thiamin [extracellular] ⇌ H+ [cyrosol] + Thiamin [cyrosol]

389. Carnitine-ABC transport (rxn05180)
   ATP [cyrosol] + H2O [cyrosol] + Carnitine [extracellular] → H+ [cyrosol] + ADP [cyrosol] + Phosphate [cyrosol] + Carnitine [cyrosol]

390. Proton sodium antiport (rxn05209)
   H+ [cyrosol] + Na+ [extracellular] ⇌ H+ [extracellular] + Na+ [cyrosol]

391. Dipeptide transport via ABC system (gly-met) (rxn05535), EC 3.6.3.23
   ATP [cyrosol] + H2O [cyrosol] + Gly-Met [extracellular] → H+ [cyrosol] + ADP [cyrosol] + Phosphate [cyrosol] + Gly-Met [cyrosol]

392. Uracil ion-coupled transport (rxn05197), EC 2.A.40.-.-
   H+ [extracellular] + Uracil [extracellular] ⇌ H+ [cyrosol] + Uracil [cyrosol]

393. fatty-acid--CoA ligase (octadecenoate) (rxn09448), EC 6.2.1.3
   H+ + ATP + CoA + octadecenoate → AMP + PPi + Octadecenoyl-CoA  (cyrosol)

394. Lead (Pb+2) ABC transporter (rxn10344)
   ATP [cyrosol] + H2O [cyrosol] + Pb [cyrosol] → H+ [cyrosol] + ADP [cyrosol] + Phosphate [cyrosol] + Pb [extracellular]

395. cobalt transport in/out via permease (no H+) (rxn10474)
   Co2+ [cyrosol] ⇌ Co2+ [extracellular]

396. Acetamide amidohydrolase (rxn00231), EC 3.5.1.4
   H2O + Acetamide → Acetate + NH3  (cyrosol)

397. D-alanine transport in via proton symport (rxn05494), EC 2.A.3.1.-
   H+ [extracellular] + D-Alanine [extracellular] ⇌ H+ [cyrosol] + D-Alanine [cyrosol]

398. isohexadecanoyl-lipoteichoic acid synthesis (n=24), unlinked, D-alanine substituted (rxn10324)
   24 ATP + 24 D-Alanine + Isohexadecanoyllipoteichoic acid (n=24), linked, unsubstituted → 24 AMP + 24 PPi + Isohexadecanoyllipoteichoic acid (n=24), linked, D-alanine substituted  (cyrosol)

399. isotetradecanoyl-lipoteichoic acid synthesis (n=24), unlinked, D-alanine substituted (rxn10321)
   24 ATP + 24 D-Alanine + Isotetradecanoyllipoteichoic acid (n=24), linked, unsubstituted → 24 AMP + 24 PPi + Isotetradecanoyllipoteichoic acid (n=24), linked, D-alanine substituted  (cyrosol)

400. isopentadecanoyl-lipoteichoic acid synthesis (n=24), unlinked, D-alanine substituted (rxn10322)
   24 ATP + 24 D-Alanine + Isopentadecanoyllipoteichoic acid (n=24), linked, unsubstituted → 24 AMP + 24 PPi + Isopentadecanoyllipoteichoic acid (n=24), linked, D-alanine substituted  (cyrosol)

401. palmitoyl-lipoteichoic acid synthesis (n=24), unlinked, D-alanine substituted (rxn10316)
   24 ATP + 24 D-Alanine + Palmitoyllipoteichoic acid (n=24), linked, unsubstituted → 24 AMP + 24 PPi + Palmitoyllipoteichoic acid (n=24), linked, D-alanine substituted  (cyrosol)

402. myristoyl-lipoteichoic acid synthesis (n=24), unlinked, D-alanine substituted (rxn10317)
   24 ATP + 24 D-Alanine + Myristoyllipoteichoic acid (n=24), linked, unsubstituted → 2 H+ + 24 AMP + 24 PPi + Myristoyllipoteichoic acid (n=24), linked, D-alanine substituted  (cyrosol)

403. anteisopentadecanoyl-lipoteichoic acid synthesis (n=24), unlinked, D-alanine substituted (rxn10323)
   H+ + 24 ATP + 24 D-Alanine + Anteisopentadecanoyllipoteichoic acid (n=24), linked, unsubstituted → 24 AMP + 24 PPi + Anteisopentadecanoyllipoteichoic acid (n=24), linked, D-alanine substituted  (cyrosol)

404. Maltose-ABC transport (rxn05170), EC 3.6.3.18, 3.6.3.19, 3.A.1.1.-
   ATP [cyrosol] + H2O [cyrosol] + Maltose [extracellular] → H+ [cyrosol] + ADP [cyrosol] + Phosphate [cyrosol] + Maltose [cyrosol]

405. Gly-Phe ABC transporters (rxn12850), EC 3.A.1.5.-
   ATP [cyrosol] + H2O [cyrosol] + Gly-Phe [extracellular] → ADP [cyrosol] + Phosphate [cyrosol] + Gly-Phe [cyrosol]

406. Thiamin-ABC transport (rxn05177), EC 7.6.2.p
   ATP [cyrosol] + H2O [cyrosol] + Thiamin [extracellular] → H+ [cyrosol] + ADP [cyrosol] + Phosphate [cyrosol] + Thiamin [cyrosol]

407. Urea transport via facilitate diffusion (rxn05667)
   Urea [extracellular] ⇌ Urea [cyrosol]
   Genes: unknown gene

408. fatty-acid--CoA ligase (hexadecenoate), peroxisomal (rxn09450), EC 6.2.1.3
   H+ + ATP + CoA + hexadecenoate → AMP + PPi + Hexadecenoyl-CoA  (cyrosol)

409. Putrescine-ABC transport (rxn05163), EC 3.6.3.31
   ATP [cyrosol] + H2O [cyrosol] + Putrescine [extracellular] → H+ [cyrosol] + ADP [cyrosol] + Phosphate [cyrosol] + Putrescine [cyrosol]

410. Spermidine synthase (rxn13085)
   S-Adenosyl-L-methionine + Putrescine → CO2 + Spermidine + 5-Methylthioadenosine  (cyrosol)
   Genes: unknown gene

411. Dipeptide transport via ABC system (ala-thr) (rxn05545), EC 3.A.1.5.-
   ATP [cyrosol] + H2O [cyrosol] + ala-L-Thr-L [extracellular] → H+ [cyrosol] + ADP [cyrosol] + ala-L-Thr-L [cyrosol] + Phosphate [cyrosol]

412. D-Methionine-ABC transport (rxn05183), EC 7.4.2.j
   ATP [cyrosol] + H2O [cyrosol] + D-Methionine [extracellular] → H+ [cyrosol] + ADP [cyrosol] + Phosphate [cyrosol] + D-Methionine [cyrosol]

413. Dipeptide transport via ABC system (gly-pro-L) (rxn05538), EC 3.A.1.5.-
   ATP [cyrosol] + H2O [cyrosol] + gly-pro-L [extracellular] → H+ [cyrosol] + ADP [cyrosol] + Phosphate [cyrosol] + gly-pro-L [cyrosol]

414. aminopeptidase (rxn12638)
   H2O + gly-pro-L → H+ + Glycine + L-Proline  (cyrosol)

415. allantoin transport in via proton symport (rxn05682)
   H+ [extracellular] + Allantoin [extracellular] ⇌ H+ [cyrosol] + Allantoin [cyrosol]

416. hydrogenase (ubiquinone-8: 2 protons) (rxn10118), EC 1.18.99.1
   2 H+ [cyrosol] + Ubiquinone-8 [cyrosol] + H2 [cyrosol] → 2 H+ [extracellular] + Ubiquinol-8 [cyrosol]

417. Pyrophosphate phosphohydrolase (rxn00001), EC 3.6.1.1
   PPi + H2O → 2 H+ + 2 Phosphate  (cyrosol)

418. Maltodextrin glucosidase (dextrin) (rxn09989)
   5 H2O + Dextrin → 6 D-Glucose  (cyrosol)

419. riboflavin transport in/out via proton symport (rxn05645)
   H+ [extracellular] + Riboflavin [extracellular] ⇌ H+ [cyrosol] + Riboflavin [cyrosol]

420. Fe3+-ABC transport (rxn05195), EC 3.6.3.30
   ATP [cyrosol] + H2O [cyrosol] + fe3 [extracellular] → H+ [cyrosol] + ADP [cyrosol] + Phosphate [cyrosol] + fe3 [cyrosol]
   Genes: unknown gene

421. rxn04132
   H2O + 5-Hydroxyisourate → CO2 + (R)-Allantoin  (cyrosol)
   Genes: unknown gene

422. rxn04133
   H2O + 5-Hydroxyisourate → CO2 + Allantoin  (cyrosol)
   Genes: unknown gene

423. H2Ot5 (rxn05319)
   H2O [cyrosol] → H2O [extracellular]
   Genes: unknown gene

424. CO2 transport via diffusion (rxn05467)
   CO2 [extracellular] ⇌ CO2 [cyrosol]
   Genes: unknown gene

425. O2 transport via diffusion (rxn05468)
   O2 [extracellular] ⇌ O2 [cyrosol]
   Genes: unknown gene

426. L-2-amino-3-oxobutanoate decarboxylation (spontaneous) (rxn02666)
   H+ + L-2-Amino-acetoacetate → CO2 + Aminoacetone  (cyrosol)
   Genes: unknown gene

427. (E)-nonaprenyl-diphosphate:isopentenyl-diphosphatenonaprenyltranstransferase (rxn14012), EC 2.5.1.-
   PPi + all trans Decaprenyl diphosphate → Isopentenyldiphosphate + Solanesyl diphosphate  (cyrosol)
   Genes: unknown gene

428. PPTT (rxn03892), EC 2.5.1.-
   Isopentenyldiphosphate + pendp → PPi + all-trans-Hexaprenyl diphosphate  (cyrosol)

429. trans-hexaprenyltranstransferase (rxn03891), EC 2.5.1.-
   Isopentenyldiphosphate + all-trans-Hexaprenyl diphosphate → PPi + all-trans-Heptaprenyl diphosphate  (cyrosol)

430. GGTT (rxn05287), EC 2.5.1.81
   Isopentenyldiphosphate + Geranylgeranyl diphosphate → PPi + pendp  (cyrosol)

431. Undecaprenyl diphosphate synthase (rxn09345), EC 2.5.1.31
   8 Isopentenyldiphosphate + Farnesyldiphosphate → 8 PPi + Bactoprenyl diphosphate  (cyrosol)
   Genes: unknown gene

432. (E)-octaprenyl-diphosphate:isopentenyl-diphosphate (rxn05028), EC 2.5.1.11
   PPi + Solanesyl diphosphate → Isopentenyldiphosphate + Farnesylfarnesylgeraniol  (cyrosol)
   Genes: unknown gene

433. 1,4-dihydroxy-2-naphthoate octaprenyltransferase (rxn08333), EC 2.5.1.74
   H+ + Farnesylfarnesylgeraniol + 1-4-Dihydroxy-2-naphthoate → CO2 + PPi + 2-Demethylmenaquinol 8  (cyrosol)
   Genes: unknown gene

434. 2-octaprenylphenol hydroxylase (rxn12225)
   O2 + 2 2-Octaprenylphenol → 2 2-Octaprenyl-6-hydroxyphenol  (cyrosol)
   Genes: unknown gene

435. isochorismate:2-oxoglutarate:cyclodienyltransferase(decarboxylating, (rxn04675), EC 2.5.1.64
   H+ + 2-Oxoglutarate + Isochorismate → CO2 + Pyruvate + SHCHC  (cyrosol)
   Genes: unknown gene

436. 4-amino-2-methyl-5-phosphomethylpyrimidine synthetase (rxn08131)
   H2O + NAD + AIR → 4 H+ + NADH + 2 Formate + 4-Amino-5-phosphomethyl-2-methylpyrimidine  (cyrosol)
   Genes: unknown gene

437. Octadecanoate transport via proton symport (rxn10161)
   H+ [extracellular] + ocdca [extracellular] → H+ [cyrosol] + ocdca [cyrosol]
   Genes: unknown gene

438. fatty-acid--CoA ligase (octadecanoate) (rxn09449), EC 6.2.1.3
   H+ + ATP + CoA + ocdca → AMP + PPi + strcoa  (cyrosol)

439. propionate transport in/out via proton symport (rxn05634), EC 2.A.20.-.-
   H+ [cyrosol] + Propionate [cyrosol] → H+ [extracellular] + Propionate [extracellular]
   Genes: unknown gene

440. 2-octaprenyl-6-methoxyphenol hydroxylase (rxn12224)
   O2 + 2-Octaprenyl-6-methoxyphenol → H2O + 2-Octaprenyl-6-methoxy-1,4-benzoquinone  (cyrosol)
   Genes: unknown gene

441. (S)-3-methyl-2-oxopentanoate:NAD+ 2-oxidoreductase (rxn02269), EC 1.2.1.25
   CoA + NAD + 3MOP → CO2 + NADH + 2-Methylbutyryl-CoA  (cyrosol)
   Genes: unknown gene

442. ARGt2 (rxn05303)
   H+ [extracellular] + L-Arginine [extracellular] → H+ [cyrosol] + L-Arginine [cyrosol]
   Genes: unknown gene

443. N-(omega)-Hydroxyarginine,NADPH:oxygen oxidoreductase (rxn00082), EC 1.14.13.39
   NADPH + O2 + 2 N-(omega)-Hydroxyarginine → 3 H+ + NADP + 2 Citrulline + 2 NO  (cyrosol)
   Genes: unknown gene

444. L-tryptophan transport in via proton symport (rxn05663), EC 2.A.3.1.-
   H+ [extracellular] + L-Tryptophan [extracellular] → H+ [cyrosol] + L-Tryptophan [cyrosol]
   Genes: unknown gene

445. 5-Methylthio-D-ribose transport in/out via proton symport (rxn05481)
   H+ [cyrosol] + 5-Methylthio-D-ribose [cyrosol] → H+ [extracellular] + 5-Methylthio-D-ribose [extracellular]
   Genes: unknown gene

446. Adenosine 3',5'-bisphosphate 3'(2')-phosphohydrolase (rxn00137), EC 3.1.3.7
   H2O + Adenosine 3-5-bisphosphate → H+ + AMP + Phosphate  (cyrosol)
   Genes: unknown gene

447. GTP 7,8-8,9-dihydrolase (rxn00299), EC 3.5.4.16
   H2O + GTP → H+ + Formate + 7,8-Dihydroneopterin 3'-triphosphate  (cyrosol)
   Genes: unknown gene

448. PHEt6 (rxn05306), EC 2.A.3.1.-
   H+ [extracellular] + L-Phenylalanine [extracellular] → H+ [cyrosol] + L-Phenylalanine [cyrosol]
   Genes: unknown gene

449. L-alanine transport in via proton symport (rxn05496)
   H+ [extracellular] + L-Alanine [extracellular] → H+ [cyrosol] + L-Alanine [cyrosol]
   Genes: unknown gene

450. HISt2 (rxn05299)
   H+ [extracellular] + L-Histidine [extracellular] → H+ [cyrosol] + L-Histidine [cyrosol]
   Genes: unknown gene

451. O-Succinylbenzoyl-CoA 1,4-dihydroxy-2-naphthoate-lyase (rxn02898), EC 4.1.3.36
   Succinylbenzoyl-CoA → CoA + 1-4-Dihydroxy-2-naphthoate  (cyrosol)
   Genes: unknown gene

452. Cysteine uptake (rxn05237), EC 3.6.3.21
   ATP [cyrosol] + H2O [cyrosol] + L-Cysteine [extracellular] → H+ [cyrosol] + ADP [cyrosol] + Phosphate [cyrosol] + L-Cysteine [cyrosol]
   Genes: unknown gene

453. 2-Aminobenzoate carboxy-lyase (rxn00731), EC 4.1.1.24
   H+ + Anthranilate → CO2 + Aniline  (cyrosol)
   Genes: unknown gene

454. 4-Aminobenzoate carboxy-lyase (rxn01356), EC 4.1.1.24
   CO2 + Aniline → H+ + ABEE  (cyrosol)
   Genes: unknown gene

455. TYRt6 (rxn05301), EC 2.A.3.1.-
   H+ [extracellular] + L-Tyrosine [extracellular] → H+ [cyrosol] + L-Tyrosine [cyrosol]
   Genes: unknown gene

456. cytochrome-c peroxidase (rxn13687), EC 1.11.1.5
   2 Cytochrome c3+ [cyrosol] + 2 H2O [extracellular] → 2 H+ [extracellular] + 2 Cytochrome c2+ [cyrosol] + H2O2 [extracellular]
   Genes: unknown gene

457. 4-Methyl-2-oxopentanoate:NAD+ oxidoreductase (rxn01207), EC 1.2.1.25
   CoA + NAD + 4MOP → CO2 + NADH + Isovaleryl-CoA  (cyrosol)
   Genes: unknown gene

458. calcium transport in/out via proton antiporter (rxn05514), EC 2.A.19.-.-
   H+ [cyrosol] + Ca2+ [extracellular] → H+ [extracellular] + Ca2+ [cyrosol]
   Genes: unknown gene

459. magnesium transport in/out via permease (no H+) (rxn05616), EC 1.A.35.-.-
   Mg [cyrosol] ⇌ Mg [extracellular]

460. magnesium transport via ABC system (rxn10571), EC 3.6.3.2
   ATP [cyrosol] + H2O [cyrosol] + Mg [extracellular] → H+ [cyrosol] + ADP [cyrosol] + Phosphate [cyrosol] + Mg [cyrosol]
   Genes: unknown gene

461. ZN2t4 (rxn05315)
   H+ [extracellular] + K+ [extracellular] + Zn2+ [cyrosol] ⇌ H+ [cyrosol] + K+ [cyrosol] + Zn2+ [extracellular]

462. Zinc-ABC transport (rxn05150), EC 3.A.1.15.-, 7.2.2.s
   ATP [cyrosol] + H2O [cyrosol] + Zn2+ [extracellular] → H+ [cyrosol] + ADP [cyrosol] + Phosphate [cyrosol] + Zn2+ [cyrosol]

463. cysteine synthase (Thiosulfate) (rxn05733), EC 2.5.1.47
   O-Acetyl-L-serine + trdrd + H2S2O3 → Acetate + L-Cysteine + trdox + Sulfite  (cyrosol)

464. peptide-methionine:thioredoxin-disulfide S-oxidoreductase (rxn07438), EC 1.8.4.12
   H2O + trdox + Peptide-L-methionine ⇌ trdrd + Peptide-L-methionine (R)-S-oxide  (cyrosol)

465. hydrogen peroxide reductase (thioredoxin) (rxn09296), EC 1.11.1.-
   trdrd + H2O2 → 2 H2O + trdox  (cyrosol)

466. Na+/malate symporter (rxn05207)
   L-Malate [extracellular] + Na+ [extracellular] ⇌ L-Malate [cyrosol] + Na+ [cyrosol]

467. malate-H+/Na+-lactate antiporter (rxn05604)
   2 H+ [extracellular] + L-Malate [extracellular] + Na+ [cyrosol] + L-Lactate [cyrosol] ⇌ 2 H+ [cyrosol] + L-Malate [cyrosol] + Na+ [extracellular] + L-Lactate [extracellular]

468. Na+ lactate / malate H+ antiporter (rxn05208)
   H+ [cyrosol] + L-Malate [cyrosol] + Na+ [extracellular] + D-Lactate [extracellular] ⇌ H+ [extracellular] + L-Malate [extracellular] + Na+ [cyrosol] + D-Lactate [cyrosol]

469. D-lactate dehydrogenase (rxn08783), EC 1.1.-.-
   Ubiquinone-8 + D-Lactate → Pyruvate + Ubiquinol-8  (cyrosol)

470. glycogen synthase (ADPGlc) (rxn08615), EC 2.4.1.21
   ADPglucose + glycogen(n-1) ⇌ ADP + Glycogen  (cyrosol)

471. cpd00155 phosphorylase (rxn05740), EC 2.4.1.1
   H+ + Phosphate + Glycogen ⇌ Glucose-1-phosphate + glycogen(n-1)  (cyrosol)

472. D-Ribose ABC transport (rxn05160), EC 3.6.3.17
   ATP [cyrosol] + H2O [cyrosol] + D-Ribose [extracellular] → H+ [cyrosol] + ADP [cyrosol] + Phosphate [cyrosol] + D-Ribose [cyrosol]

473. D-ribose transport out via ABC system (rxn05644), EC 3.A.1.2.-
   ATP [cyrosol] + H2O [cyrosol] + D-Ribose [cyrosol] → H+ [cyrosol] + ADP [cyrosol] + Phosphate [cyrosol] + D-Ribose [extracellular]

474. Acetyl-CoA:carbon-dioxide ligase (ADP-forming) (rxn06673), EC 6.4.1.2
   Acetyl-CoA + Carboxybiotin-carboxyl-carrier protein → Malonyl-CoA + Holo-[carboxylase]  (cyrosol)

475. biotin-carboxyl-carrier-protein:carbon-dioxide ligase (ADP-forming) (rxn06672), EC 6.3.4.14
   ATP + H2CO3 + Holo-[carboxylase] ⇌ H+ + ADP + Phosphate + Carboxybiotin-carboxyl-carrier protein  (cyrosol)

476. Copper transport via ABC system (rxn10481)
   ATP [cyrosol] + H2O [cyrosol] + Cu2+ [extracellular] → H+ [cyrosol] + ADP [cyrosol] + Phosphate [cyrosol] + Cu2+ [cyrosol]

477. Copper export via ATPase (rxn05528), EC 3.6.3.4
   ATP [cyrosol] + H2O [cyrosol] + Cu2+ [cyrosol] → H+ [cyrosol] + ADP [cyrosol] + Phosphate [cyrosol] + Cu2+ [extracellular]